One subsystem of Dickeya_0 (cgj-tang/MAMBO_MCMC_run), a genome-scale metabolic model of Dickeya parazeae Ech586: 25 reactions and 16 genes.
The model file names no subsystems; reactions are grouped by the subsystem or pathway that their identifiers have in BiGG, VMH, KEGG or MetaCyc, so a group may be only a fragment of its pathway.

1. pheophorbide-a hydrolase (decarboxylating), EC 3.1.1.82
   H2O + Pheophorbide a <-> CO2 + Methanol + Pyropheophorbide a  (cytosol_0)
   Genes: fig|590409.4.peg.3095

2. Uroporphyrinogen I carboxy-lyase, EC 4.1.1.37
   4 H+ + UroporphyrinogenI <-> 4 CO2 + CoproporphyrinogenI  (cytosol_0)
   Genes: fig|590409.4.peg.236

3. ATP:cob(I)yrinic acid-a,c-diamide Cobeta-adenosyltransferase, EC 2.5.1.17
   ATP + H+ + Cob(I)yrinate diamide <-> Triphosphate + Adenosyl cobyrinate diamide  (cytosol_0)
   Genes: fig|590409.4.peg.2127

4. ATP:cobinamide Cobeta-adenosyltransferase, EC 2.5.1.17
   ATP + H+ + Cobinamide <-> Triphosphate + Adenosyl cobinamide  (cytosol_0)
   Genes: fig|590409.4.peg.2127

5. Adenosyl cobinamide kinase, EC 2.7.1.156
   ATP + Adenosyl cobinamide <-> ADP + H+ + Adenosyl cobinamide phosphate  (cytosol_0)
   Genes: fig|590409.4.peg.2107

6. rxn04413, EC 2.7.1.156
   GTP + Adenosyl cobinamide <-> GDP + H+ + Adenosyl cobinamide phosphate  (cytosol_0)
   Genes: fig|590409.4.peg.2107

7. Adenosyl cobinamide phosphate guanyltransferase, EC 2.7.7.62
   GTP + Adenosyl cobinamide phosphate -> PPi + H+ + Adenosylcobinamide-GDP  (cytosol_0)
   Genes: unknown gene

8. Adenosylcobalamin 5'-phosphate synthase, EC 2.7.8.26
   alpha-Ribazole + Adenosylcobinamide-GDP -> H+ + GMP + Calomide  (cytosol_0)
   Genes: unknown gene

9. 5 aminolevulinate hydro lyase adding 5 aminolevulinate and cyclizing porphobilinogen forming, EC 4.2.1.24
   2 5-Aminolevulinate -> 2 H2O + H+ + Porphobilinogen  (cytosol_0)
   Genes: fig|590409.4.peg.198

10. porphobilinogen 4 2 carboxyethyl 3 carboxymethylpyrrol 2 ylmethyltransferase hydrolysing, EC 2.5.1.61, 4.3.1.8
   H2O + 4 Porphobilinogen -> 4 NH3 + Hydroxymethylbilane  (cytosol_0)
   Genes: fig|590409.4.peg.3915

11. Hydroxymethylbilane hydro-lyase(cyclizing), EC 4.2.1.75
   Hydroxymethylbilane <-> H2O + UroporphyrinogenIII  (cytosol_0)
   Genes: fig|590409.4.peg.3916

12. Uroporphyrinogen-III carboxy-lyase, EC 4.1.1.37
   4 H+ + UroporphyrinogenIII <-> 4 CO2 + CoproporphyrinogenIII  (cytosol_0)
   Genes: fig|590409.4.peg.236

13. coproporphyrinogen III S adenosyl L methionine oxidoreductasedecarboxylating, EC 1.3.98.3, 1.3.99.22
   2 S-Adenosyl-L-methionine + CoproporphyrinogenIII <-> 2 CO2 + 2 L-Methionine + ProtoporphyrinogenIX + 2 5'-Deoxyadenosine  (cytosol_0)
   Genes: fig|590409.4.peg.4164

14. Coproporphyrinogen:oxygen oxidoreductase(decarboxylating), EC 1.3.3.3
   O2 + 2 H+ + CoproporphyrinogenIII <-> 2 H2O + 2 CO2 + ProtoporphyrinogenIX  (cytosol_0)
   Genes: fig|590409.4.peg.802

15. precorrin-8X methylmutase, EC 5.4.1.2, 5.4.99.60
   2 H+ + Cobalt-precorrin 8 <-> Cobyrinate  (cytosol_0)
   Genes: fig|590409.4.peg.1195

16. Fe(II):oxygen oxidoreductase, EC 1.16.3.1
   O2 + 4 H+ + 4 Fe2+ <-> 2 H2O + 4 fe3  (cytosol_0)
   Genes: (fig|590409.4.peg.1295) or (fig|590409.4.peg.2448)

17. Precorrin 8X 11,12-methylmutase, EC 5.4.1.2, 5.4.99.61
   3 H+ + Precorrin 8 <-> Hydrogenobyrinate  (cytosol_0)
   Genes: fig|590409.4.peg.1195

18. protoheme ferro lyase protoporphyrin forming, EC 4.99.1.1
   Protoporphyrin + Fe2+ <-> Heme + 2 H+  (cytosol_0)
   Genes: fig|590409.4.peg.1091

19. protoheme IX farnesyltransferase, EC 2.5.1.-
   H2O + Heme + Farnesyldiphosphate <-> PPi + H+ + hemeO  (cytosol_0)
   Genes: fig|590409.4.peg.1046

20. S-Adenosyl-L-methionine:uroporphyrin-III C-methyltransferase, EC 1.3.1.76
   NAD + Precorrin 2 -> NADH + 2 H+ + Sirohydrochlorin  (cytosol_0)
   Genes: unknown gene

21. S-Adenosyl-L-methionine:uroporphyrin-III C-methyltransferase, EC 4.99.1.4
   Sirohydrochlorin + Fe2+ -> 2 H+ + Siroheme  (cytosol_0)
   Genes: unknown gene

22. Nicotinate nucleotide dimethylbenzimidazole phospho D ribosyltransferase, EC 2.4.2.21
   Nicotinate ribonucleotide + Dimethylbenzimidazole -> H+ + Niacin + alpha-Ribazole 5'-phosphate  (cytosol_0)
   Genes: unknown gene

23. alpha-ribazole 5-phosphate phosphatase, EC 3.1.3.73
   H2O + alpha-Ribazole 5'-phosphate -> Phosphate + alpha-Ribazole  (cytosol_0)
   Genes: unknown gene

24. L-Glutamate:tRNA(Glu) ligase (AMP-forming), EC 6.1.1.17, 6.1.1.24
   ATP + L-Glutamate + tRNA-Glu -> PPi + AMP + H+ + L-Glutamyl-tRNA-Glu  (cytosol_0)
   Genes: fig|590409.4.peg.3131

25. L glutamate semialdehyde NADP oxidoreductaseL glutamyl tRNAGlu forming, EC 1.2.1.70
   NADPH + H+ + L-Glutamyl-tRNA-Glu <-> NADP + L-Glutamate1-semialdehyde + tRNA-Glu  (cytosol_0)
   Genes: fig|590409.4.peg.2031

Subsystem: Porphyrin and chlorophyll metabolism